Redox Metabolism in an organism or community that the file does not name
Subsystem of SRR9220350.asm1 (Gibbons-Lab/2021_microbiome_course_data), a genome-scale metabolic model of an organism or community that the file does not name. It holds 5 reactions and 9 genes.
The model file names no subsystems; reactions are grouped by the subsystem or pathway that their identifiers have in BiGG, VMH, KEGG or MetaCyc, so a group may be only a fragment of its pathway.

1. Aldehyde dehydrogenase  formaldehyde  NAD (ALDD1), EC 1.2.1.46
   Formaldehyde + H2O + Nicotinamide adenine dinucleotide → Formate + 2 H+ + Nicotinamide adenine dinucleotide - reduced  (cytosol)
   Genes: k141_149_13 or k141_190_28 or k141_220_133

2. CYTBD2
   2 H+ [cytosol] + Menaquinol 8 [cytosol] + 0.5 O2 [cytosol] → H2O [cytosol] + 2 H+ [extracellular space] + Menaquinone 8 [cytosol]
   Genes: k141_15_69 and k141_71_22 and k141_8_33

3. Formyl coa hydrolase (FCOAH2), EC 3.1.2.10
   Formyl-CoA(4-) + H2O → Coenzyme A + Formate + H+  (cytosol)
   Genes: k141_44_78

4. CMCBTFL
   Carboxymycobactin T (R=8 carbon, final carbon is carboxyl group) [cytosol] + Iron (Fe3+) [extracellular space] → Iron(III) chelated carboxymycobactin T (R=8 carbon, final carbon is carboxyl group) [cytosol]
   Genes: k141_21_8 and k141_21_9

5. CMCBTFU
   Iron(III) chelated carboxymycobactin T (R=8 carbon, final carbon is carboxyl group) → Carboxymycobactin T (R=8 carbon, final carbon is carboxyl group) + Iron (Fe3+) + H+  (cytosol)
   Genes: k141_21_8 and k141_21_9